# Metabolic pathways - Pigmentiphaga sp. H8 (part 3 of 9)
KEGG pathway pig01100
Organism: Pigmentiphaga sp. H8 (Prokaryotes > Bacteria > Betaproteobacteria > Pigmentiphaga)
The steps and any description are KEGG's general ones. This genome's genes are matched to them by orthology.

## NAD biosynthesis, aspartate => quinolinate => NAD (module M00115, complete in this genome)
2) Iminoaspartate <=> Quinolinate. Quinolinate + 2 H2O + Orthophosphate <=> Iminoaspartate + Glycerone phosphate (R04292, EC 2.5.1.72). Catalysed by quinolinate synthase: nadA (EGT29_15505).
3) Quinolinate <=> Nicotinate D-ribonucleotide. Nicotinate D-ribonucleotide + Diphosphate + CO2 <=> Quinolinate + 5-Phospho-alpha-D-ribose 1-diphosphate (R03348, EC 2.4.2.19). Catalysed by nicotinate-nucleotide pyrophosphorylase (carboxylating): EGT29_08295.
4) Nicotinate D-ribonucleotide <=> Deamino-NAD+. ATP + Nicotinate D-ribonucleotide <=> Diphosphate + Deamino-NAD+ (R03005, EC 2.7.7.18). Catalysed by nicotinate-nucleotide adenylyltransferase: nadD (EGT29_09055).
5) Deamino-NAD+ <=> NAD+. ATP + Deamino-NAD+ + L-Glutamine + H2O <=> AMP + Diphosphate + NAD+ + L-Glutamate (R00257, EC 6.3.5.1). Catalysed by NAD+ synthase (glutamine-hydrolysing): EGT29_07885.

## Threonine biosynthesis, aspartate => homoserine => threonine (module M00018, complete in this genome)
1) L-Aspartate <=> 4-Phospho-L-aspartate. Reaction R00480 (EGT29_09760), as in step 1 of module M00016.
2) 4-Phospho-L-aspartate <=> L-Aspartate 4-semialdehyde. Reaction R02291 (asd), as in step 2 of module M00016.
3) L-Aspartate 4-semialdehyde <=> L-Homoserine. L-Homoserine + NAD+ <=> L-Aspartate 4-semialdehyde + NADH + H+ (R01773, EC 1.1.1.3). Catalysed by homoserine dehydrogenase: EGT29_15395. Alternatively: L-Homoserine + NADP+ <=> L-Aspartate 4-semialdehyde + NADPH + H+ (R01775, EC 1.1.1.3). Catalysed by homoserine dehydrogenase: EGT29_15395.
4) L-Homoserine <=> O-Phospho-L-homoserine. ATP + L-Homoserine <=> ADP + O-Phospho-L-homoserine (R01771, EC 2.7.1.39). Catalysed by homoserine kinase type II: EGT29_09270.
5) O-Phospho-L-homoserine <=> L-Threonine. O-Phospho-L-homoserine + H2O <=> L-Threonine + Orthophosphate (R01466, EC 4.2.3.1). Catalysed by threonine synthase: EGT29_15390.

## Lycopene biosynthesis, geranylgeranyl-PP => lycopene (module M00097, complete in this genome)
1) Geranylgeranyl diphosphate <=> Prephytoene diphosphate. 2 Geranylgeranyl diphosphate <=> Diphosphate + Prephytoene diphosphate (R02065, EC 2.5.1.32). Catalysed by 15-cis-phytoene synthase: hpnD (EGT29_15365).
2) Prephytoene diphosphate <=> 15-cis-Phytoene. Prephytoene diphosphate <=> Diphosphate + 15-cis-Phytoene (R04218, EC 2.5.1.32). Catalysed by 15-cis-phytoene synthase: hpnD.
3) 15-cis-Phytoene <=> 15,9'-dicis-Phytofluene. Reaction R09653. No gene is listed for this step.
4) 15,9'-dicis-Phytofluene <=> 9,15,9'-tricis-zeta-Carotene. Reaction R09654. No gene is listed for this step.
5) 9,15,9'-tricis-zeta-Carotene <=> 9,9'-dicis-zeta-Carotene. Reaction R09655. No gene is listed for this step.
6) 9,9'-dicis-zeta-Carotene <=> 7,9,9'-tricis-Neurosporene. Reaction R09656. No gene is listed for this step.
7) 7,9,9'-tricis-Neurosporene <=> 7,9,7',9'-tetracis-Lycopene. Reaction R09658. No gene is listed for this step.
8) 7,9,7',9'-tetracis-Lycopene <=> Lycopene. Reaction R07512. No gene is listed for this step.
9) From the product of step 2: 15-cis-Phytoene <=> all-trans-Phytofluene. 15-cis-Phytoene + Acceptor <=> all-trans-Phytofluene + Reduced acceptor (R09692, EC 1.3.99.28, 1.3.99.29, 1.3.99.31). Catalysed by phytoene desaturase: EGT29_06770.
10) all-trans-Phytofluene <=> all-trans-zeta-Carotene. all-trans-Phytofluene + Acceptor <=> all-trans-zeta-Carotene + Reduced acceptor (R04787, EC 1.3.99.28, 1.3.99.29, 1.3.99.31). Catalysed by phytoene desaturase: EGT29_06770.
11) all-trans-zeta-Carotene <=> all-trans-Neurosporene. all-trans-zeta-Carotene + Reduced acceptor + Oxygen <=> all-trans-Neurosporene + 2 H2O + Acceptor (R04798, EC 1.3.99.26, 1.3.99.28, 1.3.99.31). Catalysed by phytoene desaturase: EGT29_06770.
12) all-trans-Neurosporene <=> Lycopene. all-trans-Neurosporene + Reduced acceptor + Oxygen <=> Lycopene + Acceptor + 2 H2O (R04800, EC 1.3.99.26, 1.3.99.31). Catalysed by phytoene desaturase: EGT29_06770.

## Pyrimidine deoxyribonucleotide biosynthesis, UDP => dTTP (module M00938, complete in this genome)
1) UDP <=> dUDP. Reaction R02018 (EGT29_22970, EGT29_22975), as in step 7 of module M00053.
2) dUDP <=> dUTP. Reaction R02331 (EGT29_13390), as in step 8 of module M00053.
3) dUTP <=> dUMP. dUTP + H2O <=> dUMP + Diphosphate (R02100, EC 3.6.1.23). Catalysed by dUTP diphosphatase: EGT29_18215.
4) dUMP <=> dTMP. dUMP + 5,10-Methylenetetrahydrofolate <=> Dihydrofolate + dTMP (R02101, EC 2.1.1.45). Catalysed by thymidylate synthase: EGT29_05645.
5) dTMP <=> dTDP. ATP + dTMP <=> ADP + dTDP (R02094, EC 2.7.4.9). Catalysed by dTMP kinase: EGT29_13675.
6) dTDP <=> dTTP. ATP + dTDP <=> ADP + dTTP (R02093, EC 2.7.4.6). Catalysed by nucleoside-diphosphate kinase: EGT29_13390.

## Adenine ribonucleotide degradation, AMP => Urate (module M00958, complete in this genome)
1) AMP <=> IMP. Reaction R00181. No gene is listed for this step.
2) IMP <=> Inosine. IMP + H2O <=> Inosine + Orthophosphate (R01126, EC 3.1.3.5). Catalysed by 5'/3'-nucleotidase: surE (EGT29_13360); 5'-nucleotidase / UDP-sugar diphosphatase: EGT29_04255.
3) From the substrate of step 1: AMP <=> Adenosine. AMP + H2O <=> Adenosine + Orthophosphate (R00183, EC 3.1.3.5). Catalysed by 5'/3'-nucleotidase: surE; 5'-nucleotidase / UDP-sugar diphosphatase: EGT29_04255.
4) Adenosine <=> Inosine. Adenosine + H2O <=> Inosine + Ammonia (R01560, EC 3.5.4.4). Catalysed by purine-nucleoside/S-methyl-5'-thioadenosine phosphorylase / adenosine deaminase: pgeF (EGT29_13000).
5) Inosine <=> Hypoxanthine. Inosine + Orthophosphate <=> Hypoxanthine + alpha-D-Ribose 1-phosphate (R01863, EC 2.4.2.1). Catalysed by purine-nucleoside/S-methyl-5'-thioadenosine phosphorylase / adenosine deaminase: pgeF.
6) Hypoxanthine <=> Xanthine. Hypoxanthine + NAD+ + H2O <=> Xanthine + NADH + H+ (R01768, EC 1.17.1.4). Catalysed by xanthine dehydrogenase YagR molybdenum-binding subunit: EGT29_00190; xanthine dehydrogenase YagS FAD-binding subunit: EGT29_00185; xanthine dehydrogenase small subunit: xdhA (EGT29_15635); xanthine dehydrogenase large subunit: xdhB (EGT29_15630); xanthine dehydrogenase YagT iron-sulfur-binding subunit: EGT29_00180.
7) Xanthine <=> Urate. Xanthine + NAD+ + H2O <=> Urate + NADH + H+ (R02103, EC 1.17.1.4). Catalysed by xanthine dehydrogenase YagR molybdenum-binding subunit: EGT29_00190; xanthine dehydrogenase YagS FAD-binding subunit: EGT29_00185; xanthine dehydrogenase small subunit: xdhA; xanthine dehydrogenase large subunit: xdhB; xanthine dehydrogenase YagT iron-sulfur-binding subunit: EGT29_00180.

## Ornithine-ammonia cycle (module M00978, complete in this genome)
1) Ammonia <=> L-Glutamine. ATP + L-Glutamate + Ammonia <=> ADP + Orthophosphate + L-Glutamine (R00253, EC 6.3.1.2). Catalysed by glutamine synthetase: EGT29_09150.
2) L-Glutamine <=> Carbamoyl phosphate. 2 ATP + L-Glutamine + HCO3- + H2O <=> 2 ADP + Orthophosphate + L-Glutamate + Carbamoyl phosphate (R00575, EC 6.3.5.5). Catalysed by carbamoyl-phosphate synthase large subunit: EGT29_19005; carbamoyl-phosphate synthase small subunit: EGT29_19010.
3) Carbamoyl phosphate <=> L-Citrulline. Carbamoyl phosphate + L-Ornithine <=> Orthophosphate + L-Citrulline (R01398, EC 2.1.3.3). Catalysed by ornithine carbamoyltransferase: argF (EGT29_18520).
4) L-Citrulline <=> N-(L-Arginino)succinate. ATP + L-Citrulline + L-Aspartate <=> AMP + Diphosphate + N-(L-Arginino)succinate (R01954, EC 6.3.4.5). Catalysed by argininosuccinate synthase: EGT29_18525.
5) N-(L-Arginino)succinate <=> L-Arginine. N-(L-Arginino)succinate <=> Fumarate + L-Arginine (R01086, EC 4.3.2.1). Catalysed by argininosuccinate lyase: argH (EGT29_07870), argH (EGT29_12555), argH (EGT29_23280), argH (EGT29_26595).
6) L-Arginine <=> CO2 + Ammonia. L-Arginine + 2 H2O <=> L-Ornithine + CO2 + 2 Ammonia (R13308, EC 3.5.3.27). Catalysed by arginine dihydrolase: EGT29_14185.

## Ornithine biosynthesis, glutamate => ornithine (module M00028, complete in this genome)
1) L-Glutamate <=> N-Acetyl-L-glutamate. Acetyl-CoA + L-Glutamate <=> CoA + N-Acetyl-L-glutamate (R00259, EC 2.3.1.1). Catalysed by glutamate N-acetyltransferase / amino-acid N-acetyltransferase: argJ (EGT29_04550); amino-acid N-acetyltransferase: EGT29_16525.
2) N-Acetyl-L-glutamate <=> N-Acetyl-L-glutamate 5-phosphate. ATP + N-Acetyl-L-glutamate <=> ADP + N-Acetyl-L-glutamate 5-phosphate (R02649, EC 2.7.2.8). Catalysed by acetylglutamate kinase: argB (EGT29_25180).
3) N-Acetyl-L-glutamate 5-phosphate <=> N-Acetyl-L-glutamate 5-semialdehyde. N-Acetyl-L-glutamate 5-semialdehyde + Orthophosphate + NADP+ <=> N-Acetyl-L-glutamate 5-phosphate + NADPH + H+ (R03443, EC 1.2.1.38). Catalysed by N-acetyl-gamma-glutamyl-phosphate reductase: EGT29_22685.
4) N-Acetyl-L-glutamate 5-semialdehyde <=> N-Acetylornithine. N-Acetylornithine + 2-Oxoglutarate <=> N-Acetyl-L-glutamate 5-semialdehyde + L-Glutamate (R02283, EC 2.6.1.11). Catalysed by acetylornithine/N-succinyldiaminopimelate aminotransferase: EGT29_07215.
5) N-Acetylornithine <=> L-Ornithine. N-Acetylornithine + L-Glutamate <=> L-Ornithine + N-Acetyl-L-glutamate (R02282, EC 2.3.1.35). Catalysed by glutamate N-acetyltransferase / amino-acid N-acetyltransferase: argJ.

## Guanine ribonucleotide biosynthesis, IMP => GDP,GTP (module M00050, complete in this genome)
1) IMP <=> Xanthosine 5'-phosphate. IMP + NAD+ + H2O <=> Xanthosine 5'-phosphate + NADH + H+ (R01130, EC 1.1.1.205). Catalysed by IMP dehydrogenase: guaB (EGT29_14710).
2) Xanthosine 5'-phosphate <=> GMP. ATP + Xanthosine 5'-phosphate + Ammonia <=> AMP + Diphosphate + GMP (R01230, EC 6.3.5.2). Catalysed by GMP synthase (glutamine-hydrolysing): EGT29_06775, EGT29_14135, EGT29_14705, EGT29_18530. Alternatively: ATP + Xanthosine 5'-phosphate + L-Glutamine + H2O <=> AMP + Diphosphate + GMP + L-Glutamate (R01231, EC 6.3.5.2). Catalysed by GMP synthase (glutamine-hydrolysing): EGT29_06775, EGT29_14135, EGT29_14705, EGT29_18530.
3) GMP <=> GDP. ATP + GMP <=> ADP + GDP (R00332, EC 2.7.4.8). Catalysed by guanylate kinase: EGT29_11240.
4) GDP <=> GTP. ATP + GDP <=> ADP + GTP (R00330, EC 2.7.4.6). Catalysed by nucleoside-diphosphate kinase: EGT29_13390.

## Pyrimidine ribonucleotide biosynthesis, UMP => UDP/UTP,CDP/CTP (module M00052, complete in this genome)
1) UMP <=> UDP. ATP + UMP <=> ADP + UDP (R00158, EC 2.7.4.22). Catalysed by uridylate kinase: EGT29_14865.
2) UDP <=> UTP. ATP + UDP <=> ADP + UTP (R00156, EC 2.7.4.6). Catalysed by nucleoside-diphosphate kinase: EGT29_13390.
3) UTP <=> CTP. ATP + UTP + Ammonia <=> ADP + Orthophosphate + CTP (R00571, EC 6.3.4.2). Catalysed by CTP synthase: EGT29_11175. Alternatively: ATP + UTP + L-Glutamine + H2O <=> ADP + Orthophosphate + CTP + L-Glutamate (R00573, EC 6.3.4.2). Catalysed by CTP synthase: EGT29_11175.
4) CTP <=> CDP. ATP + CDP <=> ADP + CTP (R00570, EC 2.7.4.6). Catalysed by nucleoside-diphosphate kinase: EGT29_13390.

## Ectoine biosynthesis, aspartate => ectoine (module M00033, complete in this genome)
1) L-Aspartate <=> 4-Phospho-L-aspartate. Reaction R00480 (EGT29_09760), as in step 1 of module M00016.
2) 4-Phospho-L-aspartate <=> L-Aspartate 4-semialdehyde. Reaction R02291 (asd), as in step 2 of module M00016.
3) L-Aspartate 4-semialdehyde <=> L-2,4-Diaminobutanoate. L-Glutamate + L-Aspartate 4-semialdehyde <=> 2-Oxoglutarate + L-2,4-Diaminobutanoate (R06977, EC 2.6.1.76). Catalysed by diaminobutyrate-2-oxoglutarate transaminase: ectB (EGT29_07180).
4) L-2,4-Diaminobutanoate <=> N(gamma)-Acetyldiaminobutyrate. L-2,4-Diaminobutanoate + Acetyl-CoA <=> N(gamma)-Acetyldiaminobutyrate + CoA (R06978, EC 2.3.1.178). Catalysed by L-2,4-diaminobutyric acid acetyltransferase: ectA (EGT29_07175).
5) N(gamma)-Acetyldiaminobutyrate <=> Ectoine. N(gamma)-Acetyldiaminobutyrate <=> H2O + Ectoine (R06979, EC 4.2.1.108). Catalysed by L-ectoine synthase: EGT29_07185.

## ADP-LDmanHep biosynthesis, sedoheptulose-7P => ADP-LDmanHep (module M00064, complete in this genome)
1) Sedoheptulose 7-phosphate <=> D-glycero-beta-D-manno-Heptose 7-phosphate (R05645, EC 5.3.1.28). Catalysed by D-sedoheptulose 7-phosphate isomerase: EGT29_03935.
2) D-glycero-beta-D-manno-Heptose 7-phosphate <=> D-glycero-beta-D-manno-Heptose 1,7-bisphosphate. ATP + D-glycero-beta-D-manno-Heptose 7-phosphate <=> ADP + D-glycero-beta-D-manno-Heptose 1,7-bisphosphate (R05646, EC 2.7.1.167). Catalysed by D-glycero-beta-D-manno-heptose-7-phosphate kinase: rfaE1 (EGT29_08780).
3) D-glycero-beta-D-manno-Heptose 1,7-bisphosphate <=> D-glycero-beta-D-manno-Heptose 1-phosphate. D-glycero-beta-D-manno-Heptose 1,7-bisphosphate + H2O <=> D-glycero-beta-D-manno-Heptose 1-phosphate + Orthophosphate (R05647, EC 3.1.3.82). Catalysed by D-glycero-D-manno-heptose 1,7-bisphosphate phosphatase: EGT29_04115, EGT29_20495.
4) D-glycero-beta-D-manno-Heptose 1-phosphate <=> ADP-D-glycero-beta-D-manno-heptose. ATP + D-glycero-beta-D-manno-Heptose 1-phosphate <=> Diphosphate + ADP-D-glycero-beta-D-manno-heptose (R05644, EC 2.7.7.70). Catalysed by D-glycero-beta-D-manno-heptose 1-phosphate adenylyltransferase: rfaE2 (EGT29_03720).
5) ADP-D-glycero-beta-D-manno-heptose <=> ADP-L-glycero-beta-D-manno-heptose (R05176, EC 5.1.3.20). Catalysed by ADP-L-glycero-D-manno-heptose 6-epimerase: rfaD (EGT29_08785).

## Tyrosine degradation, tyrosine => homogentisate (module M00044, complete in this genome)
1) L-Tyrosine <=> 3-(4-Hydroxyphenyl)pyruvate. L-Tyrosine + 2-Oxoglutarate <=> 3-(4-Hydroxyphenyl)pyruvate + L-Glutamate (R00734, EC 2.6.1.57, 2.6.1.9). Catalysed by histidinol-phosphate aminotransferase: EGT29_19810; aromatic-amino-acid transaminase: EGT29_02395, EGT29_12670.
2) 3-(4-Hydroxyphenyl)pyruvate <=> Homogentisate. 3-(4-Hydroxyphenyl)pyruvate + Oxygen <=> Homogentisate + CO2 (R02521, EC 1.13.11.27). Catalysed by 4-hydroxyphenylpyruvate dioxygenase: hppD (EGT29_02570).
3) Homogentisate <=> 4-Maleylacetoacetate. Homogentisate + Oxygen <=> 4-Maleylacetoacetate (R02519, EC 1.13.11.5). Catalysed by homogentisate 1,2-dioxygenase: EGT29_12160, EGT29_27510, EGT29_28040.
4) 4-Maleylacetoacetate <=> 4-Fumarylacetoacetate (R03181, EC 5.2.1.2). Catalysed by maleylacetoacetate isomerase: maiA (EGT29_17980), maiA (EGT29_20700).
5) 4-Fumarylacetoacetate <=> Acetoacetate + Fumarate. Acetoacetate + Fumarate <=> 4-Fumarylacetoacetate + H2O (R01364, EC 3.7.1.2). Catalysed by fumarylacetoacetase: fahA (EGT29_05490), fahA (EGT29_10585), fahA (EGT29_12155); fumarylacetoacetate (FAA) hydrolase: EGT29_11980, EGT29_25595, EGT29_27505.

## Pantothenate biosynthesis, valine/L-aspartate => pantothenate (module M00119, complete in this genome)
1) L-Valine <=> 3-Methyl-2-oxobutanoic acid. Reaction R01214 (EGT29_06220, EGT29_28150), as in step 5 of module M00019.
2) 3-Methyl-2-oxobutanoic acid <=> 2-Dehydropantoate. 5,10-Methylenetetrahydrofolate + 3-Methyl-2-oxobutanoic acid + H2O <=> Tetrahydrofolate + 2-Dehydropantoate (R01226, EC 2.1.2.11). Catalysed by 3-methyl-2-oxobutanoate hydroxymethyltransferase: panB (EGT29_17355).
3) 2-Dehydropantoate <=> (R)-Pantoate. (R)-Pantoate + NADP+ <=> 2-Dehydropantoate + NADPH + H+ (R02472, EC 1.1.1.169). Catalysed by 2-dehydropantoate 2-reductase: EGT29_00580, EGT29_00995, EGT29_11115, EGT29_14350, EGT29_19605, EGT29_20050, EGT29_25755, EGT29_27130.
4) New starting compound: L-Aspartate <=> beta-Alanine. L-Aspartate <=> beta-Alanine + CO2 (R00489, EC 4.1.1.11). Catalysed by aspartate 1-decarboxylase: EGT29_07195.
5) (R)-Pantoate + beta-Alanine <=> Pantothenate. ATP + (R)-Pantoate + beta-Alanine <=> AMP + Diphosphate + Pantothenate (R02473, EC 6.3.2.1). Catalysed by pantoate--beta-alanine ligase: EGT29_05420.

## Pentose phosphate pathway, non-oxidative phase, fructose-6P => ribose-5P (module M00007, complete in this genome)
1) D-Fructose 6-phosphate + D-Glyceraldehyde 3-phosphate <=> D-Erythrose 4-phosphate + D-Xylulose 5-phosphate (R01067, EC 2.2.1.1). Catalysed by transketolase: tkt (EGT29_21845).
2) D-Erythrose 4-phosphate + D-Fructose 6-phosphate <=> Sedoheptulose 7-phosphate + D-Glyceraldehyde 3-phosphate. Sedoheptulose 7-phosphate + D-Glyceraldehyde 3-phosphate <=> D-Erythrose 4-phosphate + D-Fructose 6-phosphate (R08575, EC 2.2.1.2). Catalysed by transaldolase: tal (EGT29_19015).
3) Sedoheptulose 7-phosphate + D-Glyceraldehyde 3-phosphate <=> D-Ribose 5-phosphate + D-Xylulose 5-phosphate (R01641, EC 2.2.1.1). Catalysed by transketolase: tkt.
4) D-Xylulose 5-phosphate <=> D-Ribulose 5-phosphate. D-Ribulose 5-phosphate <=> D-Xylulose 5-phosphate (R01529, EC 5.1.3.1). Catalysed by ribulose-phosphate 3-epimerase: EGT29_23615.
5) D-Ribulose 5-phosphate <=> D-Ribose 5-phosphate. D-Ribose 5-phosphate <=> D-Ribulose 5-phosphate (R01056, EC 5.3.1.6). Catalysed by ribose 5-phosphate isomerase A: rpiA (EGT29_16715).

## Coenzyme A biosynthesis, pantothenate => CoA (module M00120, complete in this genome)
1) Pantothenate <=> D-4'-Phosphopantothenate. ATP + Pantothenate <=> ADP + D-4'-Phosphopantothenate (R03018, EC 2.7.1.33). Catalysed by type III pantothenate kinase: EGT29_03730.
2) D-4'-Phosphopantothenate <=> (R)-4'-Phosphopantothenoyl-L-cysteine. CTP + D-4'-Phosphopantothenate + L-Cysteine <=> CMP + Diphosphate + (R)-4'-Phosphopantothenoyl-L-cysteine (R04231, EC 6.3.2.5). Catalysed by phosphopantothenoylcysteine decarboxylase / phosphopantothenate---cysteine ligase: coaBC (EGT29_18205).
3) (R)-4'-Phosphopantothenoyl-L-cysteine <=> Pantetheine 4'-phosphate. (R)-4'-Phosphopantothenoyl-L-cysteine <=> Pantetheine 4'-phosphate + CO2 (R03269, EC 4.1.1.36). Catalysed by phosphopantothenoylcysteine decarboxylase / phosphopantothenate---cysteine ligase: coaBC.
4) Pantetheine 4'-phosphate <=> Dephospho-CoA. ATP + Pantetheine 4'-phosphate <=> Diphosphate + Dephospho-CoA (R03035, EC 2.7.7.3). Catalysed by pantetheine-phosphate adenylyltransferase: EGT29_02105.
5) Dephospho-CoA <=> CoA. ATP + Dephospho-CoA <=> ADP + CoA (R00130, EC 2.7.1.24). Catalysed by dephospho-CoA kinase: EGT29_04490.

## Biotin biosynthesis, pimeloyl-ACP/CoA => biotin (module M00123, complete in this genome)
1) Pimeloyl-[acyl-carrier protein] <=> 8-Amino-7-oxononanoate. Pimeloyl-[acyl-carrier protein] + L-Alanine <=> 8-Amino-7-oxononanoate + Acyl-carrier protein + CO2 (R10124, EC 2.3.1.47). Catalysed by 8-amino-7-oxononanoate synthase: EGT29_11450.
2) New starting compound: Pimeloyl-CoA <=> 8-Amino-7-oxononanoate. Pimeloyl-CoA + L-Alanine <=> 8-Amino-7-oxononanoate + CoA + CO2 (R03210, EC 2.3.1.47). Catalysed by 8-amino-7-oxononanoate synthase: EGT29_11450.
3) 8-Amino-7-oxononanoate <=> 7,8-Diaminononanoate. S-Adenosyl-L-methionine + 8-Amino-7-oxononanoate <=> S-Adenosyl-4-methylthio-2-oxobutanoate + 7,8-Diaminononanoate (R03231, EC 2.6.1.62). Catalysed by adenosylmethionine---8-amino-7-oxononanoate aminotransferase: EGT29_11445.
4) 7,8-Diaminononanoate <=> Dethiobiotin. ATP + 7,8-Diaminononanoate + CO2 <=> ADP + Orthophosphate + Dethiobiotin (R03182, EC 6.3.3.3). Catalysed by dethiobiotin synthetase: bioD (EGT29_11460).
5) Dethiobiotin <=> Biotin. Dethiobiotin + Sulfur donor + 2 S-Adenosyl-L-methionine + 2 e- + 2 H+ <=> Biotin + 2 L-Methionine + 2 5'-Deoxyadenosine (R01078, EC 2.8.1.6). Catalysed by biotin synthase: bioB (EGT29_12405).

## Molybdenum cofactor biosynthesis, GTP => molybdenum cofactor (module M00880, complete in this genome)
1) GTP <=> (8S)-3',8-Cyclo-7,8-dihydroguanosine 5'-triphosphate. GTP + S-Adenosyl-L-methionine + Reduced acceptor <=> (8S)-3',8-Cyclo-7,8-dihydroguanosine 5'-triphosphate + 5'-Deoxyadenosine + L-Methionine + Acceptor (R09394, EC 4.1.99.22). Catalysed by GTP 3',8-cyclase: moaA (EGT29_15985).
2) (8S)-3',8-Cyclo-7,8-dihydroguanosine 5'-triphosphate <=> Precursor Z. (8S)-3',8-Cyclo-7,8-dihydroguanosine 5'-triphosphate + H2O <=> Precursor Z + Diphosphate (R11372, EC 4.6.1.17). Catalysed by cyclic pyranopterin monophosphate synthase: moaC (EGT29_06175).
3) Precursor Z <=> Molybdopterin. Precursor Z + 2 Thiocarboxy-[sulfur-carrier protein] <=> Molybdopterin + 2 Sulfur-carrier protein (R09395, EC 2.8.1.12). Catalysed by molybdopterin synthase catalytic subunit: moaE (EGT29_15375).
4) Molybdopterin <=> Adenylated molybdopterin. ATP + Molybdopterin <=> Diphosphate + Adenylated molybdopterin (R09726, EC 2.7.7.75). Catalysed by molybdopterin adenylyltransferase: EGT29_06120.
5) Adenylated molybdopterin <=> Molybdoenzyme molybdenum cofactor. Adenylated molybdopterin + Molybdate <=> Molybdoenzyme molybdenum cofactor + AMP + H2O (R09735, EC 2.10.1.1). Catalysed by molybdopterin molybdotransferase: EGT29_05325, EGT29_15385.

## Adenine ribonucleotide biosynthesis, IMP => ADP,ATP (module M00049, complete in this genome)
1) IMP <=> N6-(1,2-Dicarboxyethyl)-AMP. GTP + IMP + L-Aspartate <=> GDP + Orthophosphate + N6-(1,2-Dicarboxyethyl)-AMP (R01135, EC 6.3.4.4). Catalysed by adenylosuccinate synthase: EGT29_13465.
2) N6-(1,2-Dicarboxyethyl)-AMP <=> AMP. N6-(1,2-Dicarboxyethyl)-AMP <=> Fumarate + AMP (R01083, EC 4.3.2.2). Catalysed by adenylosuccinate lyase: EGT29_06605.
3) AMP <=> ADP. ATP + AMP <=> 2 ADP (R00127, EC 2.7.4.3). Catalysed by adenylate kinase: EGT29_18470.
4) ADP <=> ATP. ATP + NDP <=> ADP + Nucleoside triphosphate (R00331, EC 2.7.4.6). Catalysed by nucleoside-diphosphate kinase: EGT29_13390.

## CMP-KDO biosynthesis, ribulose-5P => CMP-KDO (module M00063, complete in this genome)
1) D-Ribulose 5-phosphate <=> D-Arabinose 5-phosphate. D-Arabinose 5-phosphate <=> D-Ribulose 5-phosphate (R01530, EC 5.3.1.13). Catalysed by arabinose-5-phosphate isomerase: EGT29_04010.
2) D-Arabinose 5-phosphate <=> 3-Deoxy-D-manno-octulosonate 8-phosphate. 3-Deoxy-D-manno-octulosonate 8-phosphate + Orthophosphate <=> Phosphoenolpyruvate + D-Arabinose 5-phosphate + H2O (R03254, EC 2.5.1.55). Catalysed by 2-dehydro-3-deoxyphosphooctonate aldolase (KDO 8-P synthase): EGT29_11180.
3) 3-Deoxy-D-manno-octulosonate 8-phosphate <=> 3-Deoxy-D-manno-octulosonate. 3-Deoxy-D-manno-octulosonate 8-phosphate + H2O <=> 3-Deoxy-D-manno-octulosonate + Orthophosphate (R03350, EC 3.1.3.45). Catalysed by 3-deoxy-D-manno-octulosonate 8-phosphate phosphatase (KDO 8-P phosphatase): EGT29_04005.
4) 3-Deoxy-D-manno-octulosonate <=> CMP-3-deoxy-D-manno-octulosonate. CTP + 3-Deoxy-D-manno-octulosonate <=> Diphosphate + CMP-3-deoxy-D-manno-octulosonate (R03351, EC 2.7.7.38). Catalysed by 3-deoxy-manno-octulosonate cytidylyltransferase (CMP-KDO synthetase): EGT29_18465.

## Entner-Doudoroff pathway, glucose-6P => glyceraldehyde-3P + pyruvate (module M00008, complete in this genome)
1) beta-D-Glucose 6-phosphate <=> D-Glucono-1,5-lactone 6-phosphate. beta-D-Glucose 6-phosphate + NADP+ <=> D-Glucono-1,5-lactone 6-phosphate + NADPH + H+ (R02736, EC 1.1.1.363, 1.1.1.49). Catalysed by glucose-6-phosphate 1-dehydrogenase: EGT29_16235.
2) D-Glucono-1,5-lactone 6-phosphate <=> 6-Phospho-D-gluconate. D-Glucono-1,5-lactone 6-phosphate + H2O <=> 6-Phospho-D-gluconate (R02035, EC 3.1.1.31). Catalysed by 6-phosphogluconolactonase: EGT29_10470.
3) 6-Phospho-D-gluconate <=> 2-Dehydro-3-deoxy-6-phospho-D-gluconate. 6-Phospho-D-gluconate <=> 2-Dehydro-3-deoxy-6-phospho-D-gluconate + H2O (R02036, EC 4.2.1.12). Catalysed by phosphogluconate dehydratase: EGT29_08590.
4) 2-Dehydro-3-deoxy-6-phospho-D-gluconate <=> D-Glyceraldehyde 3-phosphate + Pyruvate (R05605, EC 4.1.2.14). Catalysed by 2-dehydro-3-deoxyphosphogluconate aldolase / (4S)-4-hydroxy-2-oxoglutarate aldolase: EGT29_00440.

## Glycine cleavage system (module M00621, complete in this genome)
1) Glycine + Lipoylprotein <=> [Protein]-S8-aminomethyldihydrolipoyllysine + CO2 (R03425, EC 1.4.4.2). Catalysed by glycine cleavage system P protein (glycine dehydrogenase): gcvP (EGT29_05585).
2) [Protein]-S8-aminomethyldihydrolipoyllysine + Tetrahydrofolate <=> Dihydrolipoylprotein + 5,10-Methylenetetrahydrofolate + Ammonia (R04125, EC 2.1.2.10). Catalysed by glycine cleavage system T protein (aminomethyltransferase): gcvT (EGT29_05575).
3) Dihydrolipoylprotein <=> Lipoylprotein. Dihydrolipoylprotein + NAD+ <=> Lipoylprotein + NADH + H+ (R03815, EC 1.8.1.4). Catalysed by dihydrolipoyl dehydrogenase: lpdA.
4) From the substrate of step 2: Glycine + Tetrahydrofolate <=> Ammonia + 5,10-Methylenetetrahydrofolate. Glycine + Tetrahydrofolate + NAD+ <=> 5,10-Methylenetetrahydrofolate + Ammonia + CO2 + NADH + H+ (R01221, EC 1.4.1.27). Catalysed by glycine cleavage system P protein (glycine dehydrogenase): gcvP; dihydrolipoyl dehydrogenase: lpdA; glycine cleavage system T protein (aminomethyltransferase): gcvT; glycine cleavage system H protein: gcvH (EGT29_05580).

## Catechol ortho-cleavage, catechol => 3-oxoadipate (module M00568, complete in this genome)
1) Catechol <=> cis,cis-Muconate. Catechol + Oxygen <=> cis,cis-Muconate (R00817, EC 1.13.11.1). Catalysed by catechol 1,2-dioxygenase: EGT29_13865, EGT29_26140.
2) cis,cis-Muconate <=> (S)-5-Oxo-2,5-dihydrofuran-2-acetate (R06989, EC 5.5.1.1). Catalysed by muconate cycloisomerase: EGT29_03825.
3) (S)-5-Oxo-2,5-dihydrofuran-2-acetate <=> 2-Oxo-2,3-dihydrofuran-5-acetate (R06990, EC 5.3.3.4). Catalysed by muconolactone D-isomerase: catC (EGT29_03820).
4) 2-Oxo-2,3-dihydrofuran-5-acetate <=> 3-Oxoadipate. 2-Oxo-2,3-dihydrofuran-5-acetate + H2O <=> 3-Oxoadipate (R02991, EC 3.1.1.24). Catalysed by 3-oxoadipate enol-lactonase: EGT29_02385, EGT29_04680, EGT29_27580, EGT29_28290; 3-oxoadipate enol-lactonase / 4-carboxymuconolactone decarboxylase: pcaD (EGT29_00565).

## Leucine biosynthesis, 2-oxoisovalerate => 2-oxoisocaproate (module M00432, complete in this genome)
1) 3-Methyl-2-oxobutanoic acid + Acetyl-CoA <=> alpha-Isopropylmalate. alpha-Isopropylmalate + CoA <=> Acetyl-CoA + 3-Methyl-2-oxobutanoic acid + H2O (R01213, EC 2.3.3.13). Catalysed by 2-isopropylmalate synthase: leuA (EGT29_01205), EGT29_17135.
2) alpha-Isopropylmalate => (2R,3S)-3-Isopropylmalate. alpha-Isopropylmalate <=> 2-Isopropylmaleate + H2O (R03968, EC 4.2.1.33). Catalysed by 3-isopropylmalate/(R)-2-methylmalate dehydratase large subunit: EGT29_00585, leuC (EGT29_01595), EGT29_01955, EGT29_05545, leuC (EGT29_16045), EGT29_16625, leuC (EGT29_21420), EGT29_25765, leuC (EGT29_27890), EGT29_27940; 3-isopropylmalate/(R)-2-methylmalate dehydratase small subunit: EGT29_00590, leuD (EGT29_01590), EGT29_01960, EGT29_05540, leuD (EGT29_16040), EGT29_16630, leuD (EGT29_21415), EGT29_25770, leuD (EGT29_27885). Then: (2R,3S)-3-Isopropylmalate <=> 2-Isopropylmaleate + H2O (R04001, EC 4.2.1.33). Catalysed by 3-isopropylmalate/(R)-2-methylmalate dehydratase large subunit: EGT29_00585, leuC, EGT29_01955, EGT29_05545, EGT29_16625, EGT29_25765, EGT29_27940; 3-isopropylmalate/(R)-2-methylmalate dehydratase small subunit: EGT29_00590, leuD, EGT29_01960, EGT29_05540, EGT29_16630, EGT29_25770.
3) (2R,3S)-3-Isopropylmalate <=> 4-Methyl-2-oxopentanoate. (2R,3S)-3-Isopropylmalate + NAD+ <=> (2S)-2-Isopropyl-3-oxosuccinate + NADH + H+ (R04426, EC 1.1.1.85). Catalysed by 3-isopropylmalate dehydrogenase: EGT29_11575, leuB (EGT29_16035), EGT29_26755. Then: 4-Methyl-2-oxopentanoate + CO2 <=> (2S)-2-Isopropyl-3-oxosuccinate (R01652). Non-enzymatic.

## Fatty acid biosynthesis, initiation (module M00082, complete in this genome)
1) Acetyl-CoA <=> Malonyl-CoA. ATP + Acetyl-CoA + HCO3- <=> ADP + Orthophosphate + Malonyl-CoA (R00742, EC 6.4.1.2). Catalysed by acetyl-CoA carboxylase, biotin carboxylase subunit: EGT29_18270, accC (EGT29_23010); acetyl-CoA carboxylase carboxyl transferase subunit alpha: EGT29_09750; acetyl-CoA carboxylase carboxyl transferase subunit beta: EGT29_15995; acetyl-CoA carboxylase biotin carboxyl carrier protein: EGT29_18265, EGT29_23015.
2) Malonyl-CoA <=> Malonyl-[acyl-carrier protein]. Malonyl-CoA + Acyl-carrier protein <=> CoA + Malonyl-[acyl-carrier protein] (R01626, EC 2.3.1.39). Catalysed by [acyl-carrier-protein] S-malonyltransferase: fabD (EGT29_15865).
3) From the substrate of step 1: Acetyl-CoA <=> Acetyl-[acyl-carrier protein]. Reaction R01624. No gene is listed for this step.
4) Acetyl-[acyl-carrier protein] + Malonyl-[acyl-carrier protein] <=> Acetoacetyl-[acp]. Reaction R04355 (fabF), as in step 1 of module M00083.
  Alternative to steps 3-4: Acetyl-CoA + Malonyl-[acyl-carrier protein] <=> Acetoacetyl-[acp]. Acetyl-CoA + Malonyl-[acyl-carrier protein] <=> Acetoacetyl-[acp] + CoA + CO2 (R10707, EC 2.3.1.180). Catalysed by 3-oxoacyl-[acyl-carrier-protein] synthase III: EGT29_14650, EGT29_15870.

## Glycogen biosynthesis, glucose-1P => glycogen/starch (module M00854, complete in this genome)
1) D-Glucose 1-phosphate <=> UDP-glucose. UTP + D-Glucose 1-phosphate <=> Diphosphate + UDP-glucose (R00289, EC 2.7.7.9). Catalysed by UTP--glucose-1-phosphate uridylyltransferase: galU (EGT29_04875).
2) UDP-glucose <=> Amylose. UDP-glucose + Amylose <=> UDP + Amylose (R00292, EC 2.4.1.11). Catalysed by glycogen synthase: EGT29_22775.
3) From the substrate of step 1: D-Glucose 1-phosphate <=> ADP-glucose. Reaction R00948. No gene is listed for this step.
4) ADP-glucose <=> Amylose. ADP-glucose + Amylose <=> ADP + Amylose (R02421, EC 2.4.1.21). Catalysed by starch synthase: glgA (EGT29_09620).
5) Amylose <=> Starch (R02110, EC 2.4.1.18). Catalysed by 1,4-alpha-glucan branching enzyme: glgB (EGT29_09635).

## Lipoic acid biosynthesis, plants and bacteria, octanoyl-ACP => dihydrolipoyl-E2/H (module M00881, complete in this genome)
1) Octanoyl-[acp] <=> [Lipoyl-carrier protein E2]-N6-octanoyl-L-lysine. Octanoyl-[acp] + Lipoyl-carrier protein E2 <=> [Lipoyl-carrier protein E2]-N6-octanoyl-L-lysine + Acyl-carrier protein (R12427, EC 2.3.1.181). Catalysed by lipoyl(octanoyl) transferase: lipB (EGT29_03770).
2) [Lipoyl-carrier protein E2]-N6-octanoyl-L-lysine <=> Enzyme N6-(dihydrolipoyl)lysine. [Lipoyl-carrier protein E2]-N6-octanoyl-L-lysine + [Fe-S] cluster scaffold protein carrying a [4Fe-4S]2+ cluster + 2 S-Adenosyl-L-methionine + 2 Reduced [2Fe-2S] ferredoxin + 8 H+ <=> Enzyme N6-(dihydrolipoyl)lysine + [Fe-S] cluster scaffold protein + 2 Hydrogen sulfide + 4 Fe2+ + 2 L-Methionine + 2 5'-Deoxyadenosine + 2 Oxidized [2Fe-2S] ferredoxin (R12423, EC 2.8.1.8). Catalysed by lipoyl synthase: lipA (EGT29_03775).
3) From the substrate of step 1: Octanoyl-[acp] <=> [Glycine cleavage system H]-N6-octanoyl-L-lysine. Octanoyl-[acp] + Glycine cleavage system H <=> [Glycine cleavage system H]-N6-octanoyl-L-lysine + Acyl-carrier protein (R12428, EC 2.3.1.181). Catalysed by lipoyl(octanoyl) transferase: lipB.
4) [Glycine cleavage system H]-N6-octanoyl-L-lysine <=> Dihydrolipoylprotein. [Glycine cleavage system H]-N6-octanoyl-L-lysine + [Fe-S] cluster scaffold protein carrying a [4Fe-4S]2+ cluster + 2 S-Adenosyl-L-methionine + 2 Reduced [2Fe-2S] ferredoxin + 8 H+ <=> Dihydrolipoylprotein + [Fe-S] cluster scaffold protein + 2 Hydrogen sulfide + 4 Fe2+ + 2 L-Methionine + 2 5'-Deoxyadenosine + 2 Oxidized [2Fe-2S] ferredoxin (R12424, EC 2.8.1.8). Catalysed by lipoyl synthase: lipA.

## Guanine ribonucleotide degradation, GMP => Urate (module M00959, complete in this genome)
1) GMP <=> Guanosine. GMP + H2O <=> Guanosine + Orthophosphate (R01227, EC 3.1.3.5). Catalysed by 5'/3'-nucleotidase: surE; 5'-nucleotidase / UDP-sugar diphosphatase: EGT29_04255.
2) Guanosine <=> Guanine. Guanosine + Orthophosphate <=> Guanine + alpha-D-Ribose 1-phosphate (R02147, EC 2.4.2.1). Catalysed by purine-nucleoside/S-methyl-5'-thioadenosine phosphorylase / adenosine deaminase: pgeF.
3) Guanine <=> Xanthine. Guanine + H2O <=> Xanthine + Ammonia (R01676, EC 3.5.4.3). Catalysed by guanine deaminase: EGT29_01800, guaD (EGT29_26295).
